Energy Production and Conversion in an organism or community that the file does not name
Subsystem of SRR9220106.asm1 (Gibbons-Lab/2021_microbiome_course_data), a genome-scale metabolic model of an organism or community that the file does not name. It holds 11 reactions and 9 genes.
The model file names no subsystems; reactions are grouped by the subsystem or pathway that their identifiers have in BiGG, VMH, KEGG or MetaCyc, so a group may be only a fragment of its pathway.

1. Salicin 6-phosphate glucohydrolase (6PHBG2)
   H2O + Salicin 6-phosphate <=> 2-(Hydroxymethyl)phenol + Beta D glucose 6 phosphate  (cytosol)
   Genes: k141_234_381

2. Acylphosphatase (2) (ACYP_3)
   Acetyl phosphate + H2O => Acetate + H+ + Phosphate  (cytosol)
   Genes: k141_444_33

3. Acetyl-CoA synthetase (ACS_1)
   Acetate + ATP + CoA => Acetyl-CoA + AMP + Diphosphate  (cytosol)
   Genes: k141_217_231

4. Isocitrate:NADP+ oxidoreductase (decarboxylating) (ICITRED)
   Isocitrate + NADP+ <=> H+ + NADPH + Oxalosuccinate  (cytosol)
   Genes: k141_141_60

5. Oxalosuccinate carboxy-lyase (2-oxoglutarate-forming) (OSUCCL)
   H+ + Oxalosuccinate => 2-Oxoglutarate + CO2  (cytosol)
   Genes: k141_141_60

6. Lactate-quinone oxidoreductase (L_LACD3_1)
   L-Lactate + Menaquinone 7 => Menaquinol 7 + Pyruvate  (cytosol)
   Genes: k141_590_526

7. Pyruvate:menaquinone oxidoreductase (POX3)
   H2O + Menaquinone 7 + Pyruvate => Acetate + CO2 + Menaquinol 7  (cytosol)
   Genes: k141_590_857

8. Malate dehydrogenase (menaquinone 7 as acceptor) (MDH3_1)
   L-Malate + Menaquinone 7 => Menaquinol 7 + Oxaloacetate  (cytosol)
   Genes: k141_590_526

9. Phosphofructokinase (s7p) (PFK_4)
   ATP + Sedoheptulose 7-phosphate => ADP + Sedoheptulose 1,7-bisphosphate + H+  (cytosol)
   Genes: k141_599_66

10. Glyceraldehyde-3-phosphate dehydrogenase (GAPD_1)
   Glyceraldehyde 3-phosphate + NAD+ + Phosphate => 3-Phospho-D-glyceroyl phosphate + NADH + H+  (cytosol)
   Genes: k141_27_169

11. Glyceraldehyde-3-phosphate dehydrogenase (NADP) (GAPDy)
   3-Phospho-D-glyceroyl phosphate + NADPH + H+ => Glyceraldehyde 3-phosphate + NADP+ + Phosphate  (cytosol)
   Genes: k141_234_356

Genes: k141_234_381, k141_217_231, k141_444_33, k141_27_169, k141_234_356, k141_141_60, k141_590_526, k141_599_66, k141_590_857